CLasA4_BM7 (cristalzucsd/Liberibacter): Histidine Metabolism
Organism: an organism or community that the file does not name
9 reactions and 1 gene.

reaction | equation | compartment | EC | gene rule | PMID
ATPPRT: ATP phosphoribosyltransferase | ATP + 5-Phospho-alpha-D-ribose 1-diphosphate <-> Diphosphate + 1-(5-Phosphoribosyl)-ATP | cytosol | 2.4.2.17 | VBICanLib130745_0382 | -
PRATPP: Phosphoribosyl-ATP pyrophosphatase | H2O + 1-(5-Phosphoribosyl)-ATP -> H+ + Diphosphate + 1-(5-Phosphoribosyl)-AMP | cytosol | 3.6.1.31 | - | -
PRAMPC: Phosphoribosyl-AMP cyclohydrolase | H2O + 1-(5-Phosphoribosyl)-AMP -> 1-(5-Phosphoribosyl)-5-[(5-phosphoribosylamino)methylideneamino]imidazole-4-carboxamide | cytosol | 3.5.4.19 | - | -
PRMICI: 1-(5-phosphoribosyl)-5-[(5-phosphoribosylamino)methylideneamino)imidazole-4-carboxamide isomerase | 1-(5-Phosphoribosyl)-5-[(5-phosphoribosylamino)methylideneamino]imidazole-4-carboxamide -> 5-[(5-phospho-1-deoxyribulos-1-ylamino)methylideneamino]-1-(5-phosphoribosyl)imidazole-4-carboxamide | cytosol | 5.3.1.16 | - | -
IG3PS: Imidazole-glycerol-3-phosphate synthase | L-Glutamine + 5-[(5-phospho-1-deoxyribulos-1-ylamino)methylideneamino]-1-(5-phosphoribosyl)imidazole-4-carboxamide -> H+ + L-Glutamate + 5-Amino-1-(5-Phospho-D-ribosyl)imidazole-4-carboxamide + D-erythro-1-(Imidazol-4-yl)glycerol 3-phosphate | cytosol | 2.4.2.-, 4.1.3.-, 4.3.2. | - | -
IGPDH: Imidazoleglycerol-phosphate dehydratase | D-erythro-1-(Imidazol-4-yl)glycerol 3-phosphate -> H2O + 3-(Imidazol-4-yl)-2-oxopropyl phosphate | cytosol | 4.2.1.19 | - | -
HSTPT: Histidinol-phosphate transaminase | L-Glutamate + 3-(Imidazol-4-yl)-2-oxopropyl phosphate <-> 2-Oxoglutarate + L-Histidinol phosphate | cytosol | 2.6.1.9 | - | -
HISTP: Histidinol-phosphatase | H2O + L-Histidinol phosphate -> Phosphate + L-Histidinol | cytosol | 3.1.3.15 | - | -
HISTD: Histidinol dehydrogenase | H2O + 2 Nicotinamide adenine dinucleotide + L-Histidinol -> 3 H+ + 2 Nicotinamide adenine dinucleotide - reduced + L-Histidine | cytosol | 1.1.1.23 | - | -